One subsystem of 1261063.4 (emmamglass/bacterialvaginosis_interactions), a genome-scale metabolic model of Gardnerella pickettii JCP8017B: 10 reactions and 12 genes.
The model file names no subsystems; reactions are grouped by the subsystem or pathway that their identifiers have in BiGG, VMH, KEGG or MetaCyc, so a group may be only a fragment of its pathway.
The model names genes by KEGG entries, such as frc:KX01_641. These are probably homologs, not this organism's own genes.

1. ASNN, EC 3.5.1.1, 3.5.1.38
   L-Asparagine + H2O => NH3 + L-Aspartate  (cytosol)
   Genes: frc:KX01_641

2. ARGSS, EC 6.3.4.5
   Citrulline + ATP + L-Aspartate => L-Argininosuccinate + PPi + AMP + 2 H+  (cytosol)
   Genes: gvg:HMPREF0421_20588

3. 2-(Nomega-L-arginino)succinate arginine-lyase (fumarate-forming), EC 4.3.2.1
   L-Argininosuccinate <=> L-Arginine + Fumarate  (cytosol)
   Genes: gvg:HMPREF0421_20589

4. (S)-1-Pyrroline-5-Carboxylate:Nadp+ Oxidoreductase, EC 1.5.1.12
   2 H2O + NADP + 1-Pyrroline-5-carboxylate <=> NADPH + L-Glutamate + H+  (cytosol)

5. GOGAT, EC 1.4.1.13
   NADP + 2 L-Glutamate <=> NADPH + 2-Oxoglutarate + L-Glutamine + H+  (cytosol)
   Genes: dtu:Dtur_1068

6. Glutamate Dehydrogenase 2, EC 1.4.1.3, 1.4.1.4
   H2O + NADP + L-Glutamate <=> NADPH + NH3 + 2-Oxoglutarate + H+  (cytosol)
   Genes: dtu:Dtur_1068

7. ALT, EC 2.6.1.2
   2-Oxoglutarate + L-Alanine <=> Pyruvate + L-Glutamate  (cytosol)
   Genes: gvg:HMPREF0421_20798 or gva:HMPREF0424_1311

8. Glutamate-Ammonia Ligase, EC 6.3.1.2
   ATP + NH3 + L-Glutamate => ADP + Phosphate + L-Glutamine + H+  (cytosol)
   Genes: gvg:HMPREF0421_20432 or gva:HMPREF0424_1112

9. GLUN, EC 3.5.1.2, 3.5.1.38, 6.3.5.4
   H2O + L-Glutamine => NH3 + L-Glutamate  (cytosol)
   Genes: haxi:HAALTHF_04080n or gvg:HMPREF0421_20758 or gvg:HMPREF0421_20757

10. Glucosamine--Fructose-6-Phosphate Aminotransferase (Isomerizing), EC 2.6.1.16
   L-Glutamine + D-fructose-6-phosphate <=> D-Glucosamine phosphate + L-Glutamate  (cytosol)
   Genes: gvh:HMPREF9231_0647

Subsystem: Alanine, aspartate and glutamate metabolism